382_genome (pavan-kumar-s/community_modelling): sphingosine and sphingosine-1-phosphate metabolism
Organism: an organism or community that the file does not name
57 reactions and 21 genes.

1. 2,5-dioxopentanoate:NADP+ 5-oxidoreductase, EC 1.2.1.3, 1.1.1.70
   H2O + NADP + 2,5-Dioxopentanoate ⇌ 2 H+ + 2-Oxoglutarate + NADPH  (cytosol)
   Genes: NODE_1_2304621_2303086 or NODE_1_3634426_3632957 or NODE_1_39942_41363 or NODE_1_1273578_1275023 or NODE_1_16420_17856 or NODE_1_124058_122715
   KEGG R00264; MetaNetX MNXR106443

2. Acetaldehyde:NAD+ oxidoreductase, EC 1.2.1.3, 1.1.1.70
   H2O + NAD + Acetaldehyde → 2 H+ + NADH + Acetate  (cytosol)
   Genes: NODE_1_2304621_2303086 or NODE_1_3634426_3632957 or NODE_1_39930_41360 or NODE_1_1273566_1275023 or NODE_1_16390_17853 or NODE_1_124118_122715
   KEGG R00710; MetaNetX MNXR95749

3. 3-aminopropanal:NAD+ oxidoreductase, EC 1.2.1.19, 1.5.1.35
   2 H+ + NADH + beta-Alanine ⇌ H2O + NAD + 3-Aminopropanal  (cytosol)
   Genes: NODE_1_2304621_2303086 or NODE_1_3634426_3632957 or NODE_1_39930_41360 or NODE_1_1273566_1275023 or NODE_1_16390_17853 or NODE_1_124118_122715
   KEGG R00904; MetaNetX MNXR95748

4. Butanoate:CoA ligase (AMP-forming), EC 6.2.1.3
   ATP + CoA + Butyrate → PPi + H+ + AMP + Butyryl-CoA  (cytosol)
   Genes: NODE_1_369356_367674
   KEGG R01176; MetaNetX MNXR106852

5. Palmitate:CoA ligase (AMP-forming), EC 6.2.1.3
   ATP + CoA + Palmitate → PPi + H+ + AMP + Palmitoyl-CoA  (cytosol)
   Genes: NODE_1_369356_367674
   KEGG R01280; MetaNetX MNXR99153

6. D-Glyceraldehyde:NAD+ oxidoreductase, EC 1.2.1.3, 1.1.1.70
   H2O + NAD + D-Glyceraldehyde → 2 H+ + NADH + Glycerate  (cytosol)
   Genes: NODE_1_2304621_2303086 or NODE_1_3634426_3632957 or NODE_1_39942_41363 or NODE_1_1273578_1275023 or NODE_1_16420_17856
   KEGG R01752; MetaNetX MNXR100310

7. 4-Aminobutyraldehyde:NAD+ oxidoreductase, EC 1.2.1.3, 1.1.1.70
   H2O + NADP + 4-Aminobutanal → 2 H+ + NADPH + GABA  (cytosol)
   Genes: NODE_1_2304621_2303086 or NODE_1_3634426_3632957 or NODE_1_39942_41363 or NODE_1_1273578_1275023 or NODE_1_16420_17856
   KEGG R01986; MetaNetX MNXR94991

8. hexadecanal:NADP+ delta2-oxidoreductase, EC 1.3.1.27
   H+ + NADPH + 2-trans-Hexadecenal → NADP + Hexadecanal  (cytosol)
   Genes: NODE_1_3471657_3472721 or NODE_1_3297556_3299064 or NODE_1_1917082_1918029 or NODE_1_1918539_1919474 or NODE_1_1176499_1175090
   KEGG R02463; MetaNetX MNXR107525

9. 4-aminobutanal:NAD+ 1-oxidoreductase, EC 1.2.1.19, 1.5.1.35
   H2O + NAD + 4-Aminobutanal → 2 H+ + NADH + GABA  (cytosol)
   Genes: NODE_1_2304621_2303086 or NODE_1_3634426_3632957 or NODE_1_39942_41363 or NODE_1_1273578_1275023 or NODE_1_16420_17856
   KEGG R02549; MetaNetX MNXR95191

10. Indole-3-acetaldehyde:NAD+ oxidoreductase, EC 1.2.1.3, 1.1.1.70
   H2O + NAD + Indoleacetaldehyde ⇌ 2 H+ + NADH + Indoleacetate  (cytosol)
   Genes: NODE_1_2304621_2303086 or NODE_1_3634426_3632957 or NODE_1_39942_41363 or NODE_1_1273578_1275023 or NODE_1_16420_17856
   KEGG R02678; MetaNetX MNXR95744

11. 2-Propyn-1-al:NAD+ oxidoreductase, EC 1.2.1.3, 1.1.1.70
   H2O + NAD + 2-Propyn-1-al ⇌ 2 H+ + NADH + Propynoate  (cytosol)
   Genes: NODE_1_2304621_2303086 or NODE_1_3634426_3632957 or NODE_1_39942_41363 or NODE_1_1273578_1275023 or NODE_1_16420_17856
   KEGG R02940; MetaNetX MNXR107839

12. D-Glucuronolactone:NAD+ oxidoreductase, EC 1.2.1.3, 1.1.1.70
   2 H2O + NAD + Glucurone → 3 H+ + NADH + D-Glucarate  (cytosol)
   Genes: NODE_1_2304621_2303086 or NODE_1_3634426_3632957 or NODE_1_39942_41363 or NODE_1_1273578_1275023 or NODE_1_16420_17856
   KEGG R02957; MetaNetX MNXR95753

13. 4-Trimethylammoniobutanal:NAD+ 1-oxidoreductase, EC 1.2.1.3, 1.1.1.70
   H2O + NAD + 4-Trimethylammoniobutanal ⇌ 2 H+ + NADH + gamma-butyrobetaine  (cytosol)
   Genes: NODE_1_2304621_2303086 or NODE_1_39921_41357 or NODE_1_3634426_3632957 or NODE_1_1273578_1275023 or NODE_1_124061_122715 or NODE_1_16420_17856
   KEGG R03283; MetaNetX MNXR108074

14. 3,4-Dihydroxyphenylacetaldehyde:NAD+ oxidoreductase, EC 1.2.1.3, 1.1.1.70
   H2O + NAD + Protocatechuatealdehyde ⇌ 2 H+ + NADH + Homoprotocatechuate  (cytosol)
   Genes: NODE_1_2304621_2303086 or NODE_1_3634432_3632990 or NODE_1_39939_41363 or NODE_1_1273566_1275023 or NODE_1_16390_17853 or NODE_1_124088_122718
   KEGG R03300; MetaNetX MNXR94831

15. (S)-Methylmalonate semialdehyde:NAD+ oxidoreductase, EC 1.2.1.3, 1.1.1.70
   H2O + NAD + 3-Oxo-2-methylpropanoate ⇌ 2 H+ + NADH + Methylmalonate  (cytosol)
   Genes: NODE_1_2304621_2303086 or NODE_1_3634426_3632957 or NODE_1_39942_41363 or NODE_1_1273578_1275023 or NODE_1_16420_17856

16. Imidazole acetaldehyde:NAD+ oxidoreductase, EC 1.2.1.3, 1.1.1.70
   H2O + NAD + Imidazole acetaldehyde ⇌ 2 H+ + NADH + 4-Imidazoleacetate  (cytosol)
   Genes: NODE_1_2304621_2303086 or NODE_1_3634426_3632957 or NODE_1_39942_41363 or NODE_1_1273578_1275023 or NODE_1_16420_17856
   KEGG R04065; MetaNetX MNXR95745

17. 3alpha,7alpha-Dihydroxy-5beta-cholestan-26-al:NAD+ oxidoreductase, EC 1.2.1.3, 1.1.1.70
   H2O + NAD + 3alpha,7alpha-Dihydroxy-5beta-cholestan-26-al ⇌ 2 H+ + NADH + 3alpha,7alpha-Dihydroxy-5beta-cholestanate  (cytosol)
   Genes: NODE_1_2304621_2303086 or NODE_1_3634426_3632957 or NODE_1_39942_41363 or NODE_1_1273578_1275023 or NODE_1_16420_17856
   KEGG R04506; MetaNetX MNXR108934

18. 3,4-Dihydroxymandelaldehyde:NAD+ oxidoreductase, EC 1.2.1.3, 1.1.1.70
   H2O + NAD + 3,4-Dihydroxymandelaldehyde ⇌ 2 H+ + NADH + Dihydroxymandelic acid  (cytosol)
   Genes: NODE_1_2304621_2303086 or NODE_1_3634426_3632957 or NODE_1_39930_41360 or NODE_1_1273566_1275023 or NODE_1_16390_17853 or NODE_1_124118_122715
   KEGG R04882; MetaNetX MNXR109188

19. 3-Methoxy-4-hydroxyphenylglycolaldehyde:NAD+ oxidoreductase, EC 1.2.1.3, 1.1.1.70
   H2O + NAD + 3-Methoxy-4-hydroxyphenylglycolaldehyde ⇌ 2 H+ + NADH + Vanillylmandelic acid  (cytosol)
   Genes: NODE_1_2304621_2303086 or NODE_1_3634426_3632957 or NODE_1_39930_41360 or NODE_1_1273566_1275023 or NODE_1_16390_17853 or NODE_1_124118_122715
   KEGG R04891; MetaNetX MNXR109196

20. 5-Hydroxyindoleacetaldehyde:NAD+ oxidoreductase, EC 1.2.1.3, 1.1.1.70
   H2O + NAD + 5-Hydroxyindoleacetaldehyde ⇌ 2 H+ + NADH + 5-Hydroxyindoleacetate  (cytosol)
   Genes: NODE_1_2304621_2303086 or NODE_1_3634426_3632957 or NODE_1_39942_41363 or NODE_1_1273578_1275023 or NODE_1_16420_17856
   KEGG R04903; MetaNetX MNXR109205

21. N4-Acetylaminobutanal:NAD+ oxidoreductase, EC 1.2.1.3, 1.1.1.70
   H2O + NAD + N4-Acetylaminobutanal ⇌ 2 H+ + NADH + 4-Acetamidobutanoate  (cytosol)
   Genes: NODE_1_2304621_2303086 or NODE_1_3634426_3632957 or NODE_1_39942_41363 or NODE_1_1273578_1275023 or NODE_1_16420_17856
   KEGG R05050; MetaNetX MNXR101805

22. Chloroacetaldehyde:NAD+ oxidoreductase, EC 1.2.1.3, 1.1.1.70
   H2O + NAD + 2-Chloroethanal ⇌ 2 H+ + NADH + Chloroacetic acid  (cytosol)
   Genes: NODE_1_2304621_2303086 or NODE_1_3634426_3632957 or NODE_1_39942_41363 or NODE_1_1273578_1275023 or NODE_1_16420_17856
   KEGG R05286; MetaNetX MNXR109457

23. Aldehyde:NAD+ oxidoreductase, EC 1.2.1.3, 1.1.1.70
   H2O + NAD + Perillaldehyde ⇌ 2 H+ + NADH + Perillic acid  (cytosol)
   Genes: NODE_1_2304621_2303086 or NODE_1_3634426_3632957 or NODE_1_39942_41363 or NODE_1_1273578_1275023 or NODE_1_16420_17856
   KEGG R06366; MetaNetX MNXR110183

24. FACOAL140(ISO), EC 6.2.1.3
   ATP + CoA + fa1 → PPi + AMP + fa1coa  (cytosol)
   Genes: NODE_1_369356_367674

25. FACOAL150(anteiso), EC 6.2.1.3
   ATP + CoA + fa4 → PPi + AMP + fa4coa  (cytosol)
   Genes: NODE_1_369356_367674

26. FACOAL150(ISO), EC 6.2.1.3
   ATP + CoA + fa3 → PPi + AMP + fa3coa  (cytosol)
   Genes: NODE_1_369356_367674

27. FACOAL160(ISO), EC 6.2.1.3
   ATP + CoA + fa6 → PPi + AMP + fa6coa  (cytosol)
   Genes: NODE_1_369356_367674

28. FACOAL170(anteiso), EC 6.2.1.3
   ATP + CoA + fa12 → PPi + AMP + fa12coa  (cytosol)
   Genes: NODE_1_369356_367674

29. FACOAL170(ISO), EC 6.2.1.3
   ATP + CoA + fa11 → PPi + AMP + fa11coa  (cytosol)
   Genes: NODE_1_369356_367674

30. acyl-coenzyme A ligase, EC 6.2.1.3
   ATP + CoA + Myristic acid → PPi + H+ + AMP + Myristoyl-CoA  (cytosol)
   Genes: NODE_1_369356_367674

31. fatty-acid-CoA ligase (decanoate transport via vectoral Co-A coupling), EC 6.2.1.3
   ATP [cytosol] + CoA [cytosol] + H+ [extracellular space] + Decanoate [extracellular space] → PPi [cytosol] + 2 H+ [cytosol] + AMP [cytosol] + Decanoyl-CoA [cytosol]
   Genes: NODE_1_369356_367674

32. fatty-acid-CoA ligase (dodecanoate transport via vectoral Co-A coupling), EC 6.2.1.3
   ATP [cytosol] + CoA [cytosol] + H+ [extracellular space] + ddca [extracellular space] → PPi [cytosol] + 2 H+ [cytosol] + AMP [cytosol] + Lauroyl-CoA [cytosol]
   Genes: NODE_1_369356_367674

33. fatty-acid-CoA ligase (tetradecanoate transport via vectoral Co-A coupling), EC 6.2.1.3
   ATP [cytosol] + CoA [cytosol] + H+ [extracellular space] + Myristic acid [extracellular space] → PPi [cytosol] + 2 H+ [cytosol] + AMP [cytosol] + Myristoyl-CoA [cytosol]
   Genes: NODE_1_369356_367674

34. fatty-acid-CoA ligase (tetradecenoate transport via vectoral Co-A coupling), EC 6.2.1.3
   ATP [cytosol] + CoA [cytosol] + H+ [extracellular space] + tetradecenoate [extracellular space] → PPi [cytosol] + H+ [cytosol] + AMP [cytosol] + Tetradecenoyl-CoA [cytosol]
   Genes: NODE_1_369356_367674

35. fatty-acid-CoA ligase (hexadecanoate transport via vectoral Co-A coupling), EC 6.2.1.3
   ATP [cytosol] + CoA [cytosol] + H+ [extracellular space] + Palmitate [extracellular space] → PPi [cytosol] + 2 H+ [cytosol] + AMP [cytosol] + Palmitoyl-CoA [cytosol]
   Genes: NODE_1_369356_367674

36. fatty-acid-CoA ligase (hexadecenoate transport via vectoral Co-A coupling), EC 6.2.1.3
   ATP [cytosol] + CoA [cytosol] + H+ [extracellular space] + hexadecenoate [extracellular space] → PPi [cytosol] + H+ [cytosol] + AMP [cytosol] + Hexadecenoyl-CoA [cytosol]
   Genes: NODE_1_369356_367674

37. fatty-acid-CoA ligase (octadecanoate transport via vectoral Co-A coupling), EC 6.2.1.3
   ATP [cytosol] + CoA [cytosol] + H+ [extracellular space] + ocdca [extracellular space] → PPi [cytosol] + 2 H+ [cytosol] + AMP [cytosol] + strcoa [cytosol]
   Genes: NODE_1_369356_367674

38. fatty-acid-CoA ligase (octadecenoate transport via vectoral Co-A coupling), EC 6.2.1.3
   ATP [cytosol] + CoA [cytosol] + H+ [extracellular space] + octadecenoate [extracellular space] → PPi [cytosol] + H+ [cytosol] + AMP [cytosol] + Octadecenoyl-CoA [cytosol]
   Genes: NODE_1_369356_367674

39. fatty-acid-CoA ligase (hexanoate transport via vectoral Co-A coupling), EC 6.2.1.3
   ATP [cytosol] + CoA [cytosol] + H+ [extracellular space] + Hexanoate [extracellular space] → PPi [cytosol] + 2 H+ [cytosol] + AMP [cytosol] + Hexanoyl-CoA [cytosol]
   Genes: NODE_1_369356_367674

40. fatty-acid-CoA ligase (octanoate transport via vectoral Co-A coupling), EC 6.2.1.3
   ATP [cytosol] + CoA [cytosol] + H+ [extracellular space] + octanoate [extracellular space] → PPi [cytosol] + 2 H+ [cytosol] + AMP [cytosol] + Octanoyl-CoA [cytosol]
   Genes: NODE_1_369356_367674

41. fatty-acid--CoA ligase (octadecynoate), EC 6.2.1.3
   ATP + CoA + octadecynoate → PPi + AMP + Octadecynoyl-CoA  (cytosol)
   Genes: NODE_1_369356_367674

42. acyl-coenzyme A ligase, EC 6.2.1.3
   ATP + CoA + ocdca → PPi + H+ + AMP + strcoa  (cytosol)
   Genes: NODE_1_369356_367674
   MetaNetX MNXR99164

43. acyl-coenzyme A ligase, EC 6.2.1.3
   ATP + CoA + ddca → PPi + H+ + AMP + Lauroyl-CoA  (cytosol)
   Genes: NODE_1_369356_367674
   MetaNetX MNXR120051

44. fatty-acid--CoA ligase (decanoate), peroxisomal, EC 6.2.1.3
   ATP + CoA + Decanoate → PPi + H+ + AMP + Decanoyl-CoA  (cytosol)
   Genes: NODE_1_369356_367674
   MetaNetX MNXR118203

45. 1-octanal dehydrogenase (NAD+), EC 1.2.1.3, 1.1.1.70
   H2O + NAD + octanal ⇌ 2 H+ + NADH + octanoate  (cytosol)
   Genes: NODE_1_2304621_2303086 or NODE_1_3634426_3632957 or NODE_1_39942_41363 or NODE_1_1273578_1275023 or NODE_1_16420_17856
   MetaNetX MNXR95760

46. octanoyl-CoA ligase, EC 6.2.1.3
   ATP + CoA + octanoate → PPi + H+ + AMP + Octanoyl-CoA  (cytosol)
   Genes: NODE_1_369356_367674
   MetaNetX MNXR99205

47. fatty aldehyde dehydrogenase, EC 1.2.1.3, 1.1.1.70
   H2O + NAD + 1-Octanal ⇌ 2 H+ + NADH + octanoate  (cytosol)
   Genes: NODE_1_2304621_2303086 or NODE_1_3634426_3632957 or NODE_1_39942_41363 or NODE_1_1273578_1275023 or NODE_1_16420_17856

48. fatty-acid--CoA ligase (Iso-C16:1), EC 6.2.1.3
   ATP + CoA + Fatty acid (Iso-C16:1) ⇌ PPi + H+ + AMP + Iso-C16:1 CoA  (cytosol)
   Genes: NODE_1_369356_367674

49. fatty-acid--CoA ligase (anteiso-C17:1), EC 6.2.1.3
   ATP + CoA + Fatty acid (Anteiso-C17:1) ⇌ PPi + H+ + AMP + Anteiso-C17:1 CoA  (cytosol)
   Genes: NODE_1_369356_367674

50. fatty-acid--CoA ligase (Iso-C17:1), EC 6.2.1.3
   ATP + CoA + Fatty acid (Iso-C17:1) ⇌ PPi + H+ + AMP + Iso-C17:1 CoA  (cytosol)
   Genes: NODE_1_369356_367674

51. fatty-acid--CoA ligase (Iso-C14:0), EC 6.2.1.3
   ATP + CoA + fa1 → PPi + AMP + Iso-C14:0 CoA  (cytosol)
   Genes: NODE_1_369356_367674

52. fatty-acid--CoA ligase (anteiso-C15:0), EC 6.2.1.3
   ATP + CoA + fa4 → PPi + AMP + Anteiso-C15:0 CoA  (cytosol)
   Genes: NODE_1_369356_367674

53. fatty-acid--CoA ligase (Iso-C15:0), EC 6.2.1.3
   ATP + CoA + fa3 → PPi + AMP + Iso-C15:0 CoA  (cytosol)
   Genes: NODE_1_369356_367674

54. fatty-acid--CoA ligase (Iso-C16:0), EC 6.2.1.3
   ATP + CoA + fa6 → PPi + AMP + Iso-C16:0 CoA  (cytosol)
   Genes: NODE_1_369356_367674

55. fatty-acid--CoA ligase (Iso-C17:0), EC 6.2.1.3
   ATP + CoA + fa11 → PPi + AMP + Iso-C17:0 CoA  (cytosol)
   Genes: NODE_1_369356_367674

56. acyl coa transferase (c18:1(c9)), EC 6.2.1.3
   ATP + CoA + Oleate → PPi + H+ + AMP + cis-octadec-9-enoyl-coa  (cytosol)
   Genes: NODE_1_369356_367674
   MetaNetX MNXR122919

57. 3-Butyn-1-al:NAD+ oxidoreductase, EC 1.2.1.3, 1.1.1.70
   H2O + NAD + 3-Butyn-1-al ⇌ 2 H+ + NADH + 3-Butynoate  (cytosol)
   Genes: NODE_1_2304621_2303086 or NODE_1_3634426_3632957 or NODE_1_39942_41363 or NODE_1_1273578_1275023 or NODE_1_16420_17856

Genes: NODE_1_2304621_2303086, NODE_1_3634426_3632957, NODE_1_39942_41363, NODE_1_1273578_1275023, NODE_1_16420_17856, NODE_1_124058_122715, NODE_1_39930_41360, NODE_1_1273566_1275023, NODE_1_16390_17853, NODE_1_124118_122715, NODE_1_369356_367674, NODE_1_3471657_3472721, NODE_1_3297556_3299064, NODE_1_1917082_1918029, NODE_1_1918539_1919474, NODE_1_1176499_1175090, NODE_1_39921_41357, NODE_1_124061_122715, NODE_1_3634432_3632990, NODE_1_39939_41363, NODE_1_124088_122718